One subsystem of AGORA2 Lactobacillus casei A2 362, a genome-scale metabolic model of Lactobacillus casei A2 362, version 2.01: 11 reactions and 12 genes.
Reactions are grouped by the subsystem they have in other AGORA2 strains.

1. 4-Hydroxy-L-threonine synthase, EC 4.2.3.1
   Water + O-Phospho-4-hydroxy-L-threonine => 4-Hydroxy-L-threonine + hydrogenphosphate  (cytoplasm)
   Genes: LCA2362_RS0105860 or WP_003585406.1

2. 4-Hydroxy-L-threonine decarboxylase
   4-Hydroxy-L-threonine + proton <=> 3-Aminopropane-1,2-diol + Carbon dioxide  (cytoplasm)
   Genes: WP_003581415.1

3. Erythrose 4-phosphate dehydrogenase, EC 1.2.1.72
   D-Erythrose 4-phosphate + Water + Nicotinamide adenine dinucleotide <=> 4-Phospho-D-erythronate + 2 proton + Nicotinamide adenine dinucleotide - reduced  (cytoplasm)
   Genes: LCA2362_RS0106155

4. NAD-dependent threonine 4-phosphate dehydrogenase, EC 1.1.1.262
   Nicotinamide adenine dinucleotide + O-Phospho-4-hydroxy-L-threonine <=> 2-Amino-3-oxo-4-phosphonooxybutyrate + proton + Nicotinamide adenine dinucleotide - reduced  (cytoplasm)
   Genes: LCA2362_RS0111975 or WP_003568001.1 or LCA2362_RS0111975 or WP_003568001.1

5. 4-hydroxythreonine-4-phosphate dehydrogenase, EC 1.1.1.262
   2-Amino-3-oxo-4-phosphonooxybutyrate + proton => 3-Amino-2-oxopropyl phosphate + Carbon dioxide  (cytoplasm)
   Genes: WP_003568001.1 or LCA2362_RS0111975

6. 4-(phosphonooxy)threonine:NAD oxidoreductase
   Nicotinamide adenine dinucleotide + O-Phospho-4-hydroxy-L-threonine <=> 3-Amino-2-oxopropyl phosphate + Carbon dioxide + Nicotinamide adenine dinucleotide - reduced  (cytoplasm)
   Genes: LCA2362_RS0111975 or WP_003568001.1

7. Pyridoxamine Kinase, EC 2.7.1.35
   ATP + Pyridoxamine => ADP + proton + Pyridoxamine 5-phosphate  (cytoplasm)
   Genes: LCA2362_RS0100100 or WP_003577918.1 or WP_003580414.1 or LCA2362_RS0105855

8. Pyridoxamine 5-Phosphate Oxidase, EC 1.4.3.5
   Water + O2 + Pyridoxamine 5-phosphate => Hydrogen peroxide + Ammonium + Pyridoxal 5-phosphate  (cytoplasm)
   Genes: WP_027111467.1 or LCA2362_RS0115275

9. Pyridoxal Kinase, EC 2.7.1.35
   ATP + Pyridoxal => ADP + proton + Pyridoxal 5-phosphate  (cytoplasm)
   Genes: LCA2362_RS0100100 or WP_003577918.1 or LCA2362_RS0105855 or WP_003580414.1

10. Pyridoxine Kinase, EC 2.7.1.35
   ATP + Pyridoxine => ADP + proton + Pyridoxine 5-phosphate  (cytoplasm)
   Genes: LCA2362_RS0100100 or WP_003577918.1 or LCA2362_RS0105855 or WP_003580414.1

11. Pyridoxine 5-Phosphate Oxidase, EC 1.4.3.5
   O2 + Pyridoxine 5-phosphate => Hydrogen peroxide + Pyridoxal 5-phosphate  (cytoplasm)
   Genes: WP_027111467.1 or LCA2362_RS0115275

Genes: LCA2362_RS0105860, WP_003585406.1, WP_003568001.1, LCA2362_RS0111975, LCA2362_RS0106155, WP_003581415.1, WP_027111467.1, LCA2362_RS0115275, LCA2362_RS0100100, WP_003577918.1, WP_003580414.1, LCA2362_RS0105855

Subsystem: Vitamin B6 metabolism